One subsystem of SRR9222373.asm1 (Gibbons-Lab/2021_microbiome_course_data), a genome-scale metabolic model of an organism or community that the file does not name: 6 reactions and 4 genes.
The model file names no subsystems; reactions are grouped by the subsystem or pathway that their identifiers have in BiGG, VMH, KEGG or MetaCyc, so a group may be only a fragment of its pathway.

1. Adenosylcobinamide-phosphate synthase, EC 6.3.1.10
   Adenosyl-cobyric acid + 1-Aminopropan-2-ol + ATP → Adenosyl cobinamide + ADP + H+ + Phosphate  (cytosol)
   Genes: k141_31_64 or k141_31_65

2. Adenosylcobinamide-phosphate synthase, EC 6.3.1.10
   Adenosyl-cobyric acid + D-1-Aminopropan-2-ol O-phosphate + ATP → Adenosyl cobinamide phosphate + ADP + H+ + Phosphate  (cytosol)
   Genes: k141_31_64 or k141_31_65

3. Hydroxymethylpyrimidine kinase (CTP)
   4-Amino-5-hydroxymethyl-2-methylpyrimidine + CTP → 4-Amino-2-methyl-5-phosphomethylpyrimidine + CDP + H+  (cytosol)
   Genes: k141_47_337

4. Hydroxymethylpyrimidine kinase (UTP)
   4-Amino-5-hydroxymethyl-2-methylpyrimidine + UTP → 4-Amino-2-methyl-5-phosphomethylpyrimidine + H+ + UDP  (cytosol)
   Genes: k141_47_337

5. Hydroxymethylpyrimidine kinase (GTP)
   4-Amino-5-hydroxymethyl-2-methylpyrimidine + GTP → 4-Amino-2-methyl-5-phosphomethylpyrimidine + GDP + H+  (cytosol)
   Genes: k141_47_337

6. Phosphopantothenate-cysteine ligase, EC 6.3.2.5
   D-4'-Phosphopantothenate + CTP + L-Cysteine → N-((R)-4-Phosphopantothenoyl)-L-cysteine + CDP + H+ + Phosphate  (cytosol)
   Genes: k141_47_424

Genes: k141_31_64, k141_31_65, k141_47_337, k141_47_424

Subsystem: Vitamins and Cofactor Biosynthesis